Path2Models BMID000000141825: Citrate cycle (TCA cycle)
Organism: Sphingobacterium sp. (strain 21)
25 reactions and 36 genes.
The model assigns no subsystems; reactions are grouped by the KEGG pathway of their KEGG reaction, so a group may be only a fragment of its pathway. Arrows are two-way because the pipeline did not curate directions.

reaction | equation | compartment | EC | gene rule | PMID
oxalosuccinate carboxy-lyase (2-oxoglutarate-forming) | H(+) + oxalatosuccinate(3-) <=> CO(2) + 2-oxoglutarate | intracellular | 1.1.1.41, 1.1.1.42, 4.1.1.- | Sph21_0366 or Sph21_3146 or MetaCyc_GH04_375_MONOMER or MetaCyc_GH04_3189_MONOMER | -
R00621 | 2 H(+) + 2-oxoglutarate + Thiamine diphosphate <=> CO(2) + 3-Carboxy-1-hydroxypropyl-ThPP | intracellular | 1.2.4.2 | Sph21_1684 or Sph21_1685 or Sph21_1690 or Sph21_2539 or Sph21_3439 | -
R03316 | [Dihydrolipoyllysine-residue succinyltransferase] S-succinyldihydrolipoyllysine + Thiamine diphosphate <=> 3-Carboxy-1-hydroxypropyl-ThPP + Enzyme N6-(lipoyl)lysine | intracellular | 1.2.4.2 | Sph21_1684 or Sph21_1685 or Sph21_1690 or Sph21_2539 or Sph21_3439 | -
R03270 | H(+) + [Dihydrolipoyllysine-residue acetyltransferase] S-acetyldihydrolipoyllysine + Thiamine diphosphate <=> 2-Hydroxyethyl-ThPP + Enzyme N6-(lipoyl)lysine | intracellular | 1.2.4.1 | Sph21_1149 or Sph21_1309 or Sph21_1150 or Sph21_1690 or Sph21_3439 | -
pyruvate:thiamin diphosphate acetaldehydetransferase (decarboxylating) | H(+) + H(+) + pyruvate + Thiamine diphosphate <=> CO(2) + 2-Hydroxyethyl-ThPP | intracellular | 1.2.4.1, 2.2.1.6, 4.1.1.1 | Sph21_1149 or Sph21_1309 or Sph21_2287 or Sph21_2289 or Sph21_1150 or Sph21_1690 or Sph21_3439 or MetaCyc_GH04_2227_MONOMER or MetaCyc_GH04_1164_MONOMER or MetaCyc_GH04_1326_MONOMER | -
ATP:oxaloacetate carboxy-lyase (transphosphorylating;phosphoenolpyruvate-forming) | CO(2) + ADP + phosphoenolpyruvate <=> ATP + oxaloacetate | intracellular | 4.1.1.49 | Sph21_3016 or Sph21_3165 or MetaCyc_GH04_3057_MONOMER | -
acetyl-CoA:oxaloacetate C-acetyltransferase (thioester-hydrolysing) | H2O + acetyl-CoA(4-) + oxaloacetate <=> H(+) + CoA + citrate | intracellular | 2.3.3.1, 2.3.3.3, 4.1.3.7 | Sph21_3626 or MetaCyc_GH04_3677_MONOMER | -
citrate hydro-lyase (cis-aconitate-forming) | H2O + cis-aconitate(3-) <=> citrate | intracellular | 4.2.1.3, 4.2.1.4 | Sph21_0046 or Sph21_2236 or MetaCyc_GH04_2258_MONOMER or MetaCyc_GH04_48_MONOMER | -
acetyl-CoA:oxaloacetate C-acetyltransferase [(pro-S)-carboxymethyl-forming, ADP-phosphorylating] | CoA + citrate + ATP <=> acetyl-CoA(4-) + oxaloacetate + ADP + phosphate | intracellular | 2.3.3.8, 4.1.3.6 | Sph21_3626 | -
acetyl-CoA:enzyme N6-(dihydrolipoyl)lysine S-acetyltransferase | dihydrolipoylprotein + acetyl-CoA(4-) <=> CoA + [Dihydrolipoyllysine-residue acetyltransferase] S-acetyldihydrolipoyllysine | intracellular | 2.3.1.12 | Sph21_1150 or Sph21_1149 or Sph21_1309 or Sph21_1690 or Sph21_3439 | -
pyruvate:ferredoxin 2-oxidoreductase (CoA-acetylating) | H(+) + CO(2) + reduced ferredoxin + acetyl-CoA(4-) <=> CoA + oxidized ferredoxin + pyruvate | intracellular | 1.2.7.-, 1.2.7.1 | Sph21_1149 or Sph21_1150 or Sph21_1309 or Sph21_1690 or Sph21_3439 | -
2-oxoglutarate:ferredoxin oxidoreductase (decarboxylating) | 2 H(+) + CO(2) + 2 reduced ferredoxin + succinyl-CoA(5-) <=> CoA + 2 oxidized ferredoxin + 2-oxoglutarate | intracellular | 1.2.7.3 | Sph21_1684 or Sph21_1685 or Sph21_1690 or Sph21_2539 or Sph21_3439 | -
Isocitrate:NAD+ oxidoreductase (decarboxylating) | NAD(+) + isocitrate(3-) <=> NADH(2-) + CO(2) + 2-oxoglutarate | intracellular | 1.1.1.286, 1.1.1.41 | Sph21_0366 or Sph21_3146 | -
GTP:oxaloacetate carboxy-lyase (adding GTP;phosphoenolpyruvate-forming) | H(+) + oxaloacetate + GTP <=> CO(2) + GDP(2-) + phosphoenolpyruvate | intracellular | 4.1.1.32 | Sph21_3016 or Sph21_3165 | -
ITP:oxaloacetate carboxy-lyase (adding ITP; phosphoenolpyruvate-forming) | H(+) + CO(2) + phosphoenolpyruvate + IDP <=> ITP(3-) + oxaloacetate | intracellular | 4.1.1.32, 4.1.1.49 | Sph21_3016 or Sph21_3165 | -
Succinate:CoA ligase (IDP-forming) | H(+) + phosphate + IDP + succinyl-CoA(5-) <=> CoA + succinate(2-) + ITP(3-) | intracellular | 6.2.1.4 | Sph21_2418 or Sph21_3338 | -
Succinate:CoA ligase (ADP-forming) | ADP + phosphate + succinyl-CoA(5-) <=> CoA + succinate(2-) + ATP | intracellular | 6.2.1.4, 6.2.1.5 | Sph21_2418 or Sph21_3338 | -
Succinate:CoA ligase (GDP-forming) | H(+) + CoA + succinate(2-) + GTP <=> GDP(2-) + phosphate + succinyl-CoA(5-) | intracellular | 6.2.1.4 | Sph21_2418 or Sph21_3338 | -
succinyl-CoA:enzyme N6-(dihydrolipoyl)lysine S-succinyltransferase | dihydrolipoylprotein + succinyl-CoA(5-) <=> CoA + [Dihydrolipoyllysine-residue succinyltransferase] S-succinyldihydrolipoyllysine | intracellular | 2.3.1.61 | Sph21_1685 or Sph21_2539 or Sph21_1684 or Sph21_1690 or Sph21_3439 | -
Succinate:ubiquinone oxidoreductase | succinate(2-) + Ubiquinone <=> Ubiquinol + fumarate(2-) | intracellular | 1.3.5.1 | Sph21_1403 or Sph21_1404 or Sph21_1405 or Sph21_4874 | -
(S)-malate hydro-lyase (fumarate-forming) | H2O + fumarate(2-) <=> (S)-malate | intracellular | 4.2.1.2 | Sph21_1523 or MetaCyc_GH04_1543_MONOMER | -
(S)-malate:NAD+ oxidoreductase | H(+) + NADH(2-) + oxaloacetate <=> NAD(+) + (S)-malate | intracellular | 1.1.1.299, 1.1.1.37, 1.1.1.38 | Sph21_3933 or MetaCyc_GH04_429_MONOMER | -
enzyme N6-(dihydrolipoyl)lysine:NAD+ oxidoreductase | H(+) + NADH(2-) + Enzyme N6-(lipoyl)lysine <=> dihydrolipoylprotein + NAD(+) | intracellular | 1.8.1.4 | Sph21_1690 or Sph21_3439 or Sph21_1684 or Sph21_1685 or Sph21_2539 or Sph21_1149 or Sph21_1150 or Sph21_1309 | -
Isocitrate:NADP+ oxidoreductase | H(+) + oxalatosuccinate(3-) + NADPH <=> NADP(+) + isocitrate(3-) | intracellular | 1.1.1.42 | Sph21_0366 or Sph21_3146 | -
isocitrate hydro-lyase (cis-aconitate-forming) | H2O + cis-aconitate(3-) <=> isocitrate(3-) | intracellular | 4.2.1.3 | Sph21_0046 or Sph21_2236 | -

Genes: Sph21_1149, Sph21_1309, Sph21_2287, Sph21_2289, Sph21_1150, Sph21_1690, Sph21_3439, MetaCyc_GH04_2227_MONOMER, MetaCyc_GH04_1164_MONOMER, MetaCyc_GH04_1326_MONOMER, Sph21_1684, Sph21_1685, Sph21_2539, Sph21_3016, Sph21_3165, MetaCyc_GH04_3057_MONOMER, Sph21_2418, Sph21_3338, Sph21_0366, Sph21_3146, MetaCyc_GH04_375_MONOMER, MetaCyc_GH04_3189_MONOMER, Sph21_1523, MetaCyc_GH04_1543_MONOMER, Sph21_0046, Sph21_2236, MetaCyc_GH04_2258_MONOMER, MetaCyc_GH04_48_MONOMER, Sph21_3626, MetaCyc_GH04_3677_MONOMER, Sph21_3933, MetaCyc_GH04_429_MONOMER, Sph21_1403, Sph21_1404, Sph21_1405, Sph21_4874